Biosynthesis of unsaturated fatty acids in an organism that the file does not name
Subsystem of halo_keggmodel_1 (Halo-GEM), a genome-scale metabolic model of an organism that the file does not name. It holds 8 reactions and 19 genes.

1. rxn07573, EC 1.1.1.330
   NADPH + H+ + 3-Oxostearoyl-CoA → NADP+ + 3-Hydroxyoctadecanoyl-CoA  (system)
   Genes: g2857 or g3283 or g3921 or g0321 or g2736 or g0091 or g3886 or g2084 or g2512 or g0530 or g1723
   Note: Included by getKEGGModelFromOrganism (using HMMs)

2. 3oxoacyl-acp synthase (c18:0), EC 2.3.1.41, 2.3.1.179, 2.3.1.199, 2.3.1.-
   Malonyl-[acyl-carrier protein] + Hexadecanoyl-[acp] → CO2 + Acyl-carrier protein + 3-Oxostearoyl-[acp]  (system)
   Genes: g0319 or g2077
   Note: Included by getKEGGModelFromOrganism (using HMMs)

3. 3oxoacyl-acp reductase (c18:0), EC 1.1.1.100, 2.3.1.-
   NADPH + H+ + 3-Oxostearoyl-[acp] ⇌ NADP+ + (R)-3-Hydroxyoctadecanoyl-[acp]  (system)
   Genes: g2857 or g3283 or g3921 or g0321 or g2736 or g0091 or g3886 or g2084 or g2512 or g0530 or g1723
   Note: Included by getKEGGModelFromOrganism (using HMMs)

4. 3hydroxyacyl-acp dehydratase (c18:0), EC 2.3.1.-, 4.2.1.-
   (R)-3-Hydroxyoctadecanoyl-[acp] ⇌ H2O + (2E)-Octadecenoyl-[acp]  (system)
   Genes: g2471
   Note: Included by getKEGGModelFromOrganism (using HMMs)

5. octadecanoyl-[acp]:NAD+ trans-2-oxidoreductase, EC 1.3.1.9, 1.3.1.-, 2.3.1.-
   NADH + H+ + (2E)-Octadecenoyl-[acp] ⇌ NAD+ + Octadecanoyl-[acyl-carrier protein]  (system)
   Genes: g0106
   Note: Included by getKEGGModelFromOrganism (using HMMs)

6. rxn07725, EC 4.2.1.-
   (6Z,9Z,12Z,15Z,18Z,21Z)-3-Hydroxytetracosahexa-6,9,12,15,18,21-enoyl-CoA ⇌ H2O + (2E,6Z,9Z,12Z,15Z,18Z,21Z)-Tetracosahepta-2,6,9,12,15,18,21-enoyl-CoA  (system)
   Genes: g3307
   Note: Included by getKEGGModelFromOrganism (using HMMs)

7. rxn07741, EC 4.2.1.-
   (6Z,9Z,12Z,15Z,18Z)-3-Hydroxytetracosapenta-6,9,12,15,18-enoyl-CoA ⇌ H2O + (2E,6Z,9Z,12Z,15Z,18Z)-Tetracosahexa-2,6,9,12,15,18-enoyl-CoA  (system)
   Genes: g3307
   Note: Included by getKEGGModelFromOrganism (using HMMs)

8. R12048, EC 1.14.19.-
   NADPH + Oxygen + H+ + Stearoyl-CoA → 2 H2O + NADP+ + Oleoyl-CoA  (system)
   Genes: g2356 or g1761 or g0151
   Note: Included by getKEGGModelFromOrganism (using HMMs)

Genes: g2857, g3283, g3921, g0321, g2736, g0091, g3886, g2084, g2512, g0530, g1723, g0319, g2077, g2471, g0106, g3307, g2356, g1761, g0151